Path2Models BMID000000142585: Geraniol degradation
Organism: Mycobacterium tuberculosis CTRI-2
7 reactions and 24 genes.
The model assigns no subsystems; reactions are grouped by the KEGG pathway of their KEGG reaction, so a group may be only a fragment of its pathway. Arrows are two-way because the pipeline did not curate directions.

reaction | equation | compartment | EC | gene rule | PMID
3-hydroxy-5-methylhex-4-enoyl-CoA hydro-lyase | H2O + (2E)-5-methylhexa-2,4-dienoyl-CoA <-> 3-hydroxy-5-methylhex-4-enoyl-CoA | intracellular | 4.2.1.-, 4.2.1.17 | MTCTRI2_0226 or MTCTRI2_0459 or MTCTRI2_0643 or MTCTRI2_0689 or MTCTRI2_0691 or MTCTRI2_0883 or MTCTRI2_0928 or MTCTRI2_0994 or MTCTRI2_1098 or MTCTRI2_1099 or MTCTRI2_1173 or MTCTRI2_1174 or MTCTRI2_1509 or MTCTRI2_1968 or MTCTRI2_2532 or MTCTRI2_2731 or MTCTRI2_2888 or MTCTRI2_3102 or MTCTRI2_3446 or MTCTRI2_3447 or MTCTRI2_3580 or MTCTRI2_3614 or MTCTRI2_3852 | -
3-hydroxy-5-methylhex-4-enoyl-CoA:NAD+ oxidoreductase | H(+) + NADH(2-) + 5-methyl-3-oxo-4-hexenoyl-CoA <-> 3-hydroxy-5-methylhex-4-enoyl-CoA + NAD(+) | intracellular | 1.1.1.35 | MTCTRI2_0883 | -
R08087 | H2O + (R)-(+)-citronellal + NAD(+) <-> H(+) + H(+) + NADH(2-) + citronellate | intracellular | 1.2.1.- | MTCTRI2_3289 | -
R08096 | H2O + (S)-(-)-citronellal + NAD(+) <-> H(+) + H(+) + NADH(2-) + citronellate | intracellular | 1.2.1.- | MTCTRI2_3289 | -
alcohol dehydrogenase [NAD(P)+] | (R)-(+)-citronellol + NAD(+) <-> H(+) + NADH(2-) + (R)-(+)-citronellal | intracellular | 1.1.1.- | MTCTRI2_3289 | -
R08084 | H(+) + (R)-(+)-citronellal + NADPH <-> NADP(+) + (R)-(+)-citronellol | intracellular | 1.1.1.183 | MTCTRI2_3289 | -
alcohol dehydrogenase [NAD(P)+] | H(+) + NADH(2-) + (S)-(-)-citronellal <-> NAD(+) + (S)-(-)-citronellol | intracellular | 1.1.1.- | MTCTRI2_3289 | -

Genes: MTCTRI2_0883, MTCTRI2_0226, MTCTRI2_0459, MTCTRI2_0643, MTCTRI2_0689, MTCTRI2_0691, MTCTRI2_0928, MTCTRI2_0994, MTCTRI2_1098, MTCTRI2_1099, MTCTRI2_1173, MTCTRI2_1174, MTCTRI2_1509, MTCTRI2_1968, MTCTRI2_2532, MTCTRI2_2731, MTCTRI2_2888, MTCTRI2_3102, MTCTRI2_3446, MTCTRI2_3447, MTCTRI2_3580, MTCTRI2_3614, MTCTRI2_3852, MTCTRI2_3289